Cardiolipin Biosynthesis CL(18:4(6Z,9Z,12Z,15Z)/18:2(9Z,12Z)/18:1(9Z)/20:3(11Z,14Z,17Z)) (SMP0219890)

Organism: Homo sapiens
Category: Metabolic

Reactions among these elements
1. Dihydroxyacetone phosphate + NADH => Glycerol 3-phosphate + NAD; catalyst: Glycerol-3-phosphate dehydrogenase [NAD(+)], cytoplasmic (GPD1)
2. Stearidonoyl-CoA + Glycerol 3-phosphate => Coenzyme A + LysoPA(18:4(6Z,9Z,12Z,15Z)/0:0); catalyst: Glycerol-3-phosphate acyltransferase (GPAM)

Proteins
Glycerol-3-phosphate dehydrogenase [NAD(+)], cytoplasmic (GPD1, P21695); 1-Acyl-sn-glycerol-3-phosphate acyltransferase epsilon (AGPAT5, Q9NUQ2); Phosphatidate cytidylyltransferase 2 (CDS2, O95674); CDP-diacylglycerol--glycerol-3-phosphate 3-phosphatidyltransferase, mitochondrial (PGS1, Q32NB8); Phosphatidylglycerophosphatase and protein-tyrosine phosphatase 1 (PTPMT1, Q8WUK0); Cardiolipin synthase (CRLS1, Q9UJA2); Glycerol-3-phosphate acyltransferase

Genes in the diagram
GPAM

Metabolites
Coenzyme A; Cytidine monophosphate; Cytidine triphosphate; Dihydroxyacetone phosphate; Glycerol 3-phosphate; Hydrogen Ion; Linoleoyl-CoA; LysoPA(18:4(6Z,9Z,12Z,15Z)/0:0); NAD; NADH; PA(18:4(6Z,9Z,12Z,15Z)/18:2(9Z,12Z)); PG(16:0/16:0); Phosphate; Pyrophosphate; Stearidonoyl-CoA; Water

Summary
Cardiolipin (CL) is an important component of the inner mitochondrial membrane where it constitutes about 20% of the total lipid composition. It is essential for the optimal function of numerous enzymes that are involved in mitochondrial energy metabolism (Wikipedia). Cardiolipin biosynthesis occurs mainly in the mitochondria, but there also exists an alternative synthesis route for CDP-diacylglycerol that takes place in the endoplasmic reticulum. This second route may supplement this pathway. All membrane-localized enzymes are coloured dark green in the image. First, dihydroxyacetone phosphate (or glycerone phosphate) from glycolysis is used by the cytosolic enzyme glycerol-3-phosphate dehydrogenase [NAD(+)] to synthesize sn-glycerol 3-phosphate. Second, the mitochondrial outer membrane enzyme glycerol-3-phosphate acyltransferase esterifies an acyl-group to the sn-1 position of sn-glycerol 3-phosphate to form 1-acyl-sn-glycerol 3-phosphate (lysophosphatidic acid or LPA). Third, the enzyme 1-acyl-sn-glycerol-3-phosphate acyltransferase converts LPA into phosphatidic acid (PA or 1,2-diacyl-sn-glycerol 3-phosphate) by esterifying an acyl-group to the sn-2 position of the glycerol backbone. PA is then transferred to the inner mitochondrial membrane to continue cardiolipin synthesis. Fourth, magnesium-dependent phosphatidate cytidylyltransferase catalyzes the conversion of PA into CDP-diacylglycerol. Fifth, CDP-diacylglycerol--glycerol-3-phosphate 3-phosphatidyltransferase synthesizes phosphatidylglycerophosphate (PGP). Sixth, phosphatidylglycerophosphatase and protein-tyrosine phosphatase dephosphorylates PGP to form phosphatidylglycerol (PG). Last, cardiolipin synthase catalyzes the synthesis of cardiolipin by transferring a phosphatidyl group from a second CDP-diacylglycerol to PG. It requires a divalent metal cation cofactor.

References
PMID 16678169, PMID 21173190, PMID 22409430, PMID 16460752, PMID 24549054, PMID 7772607, PMID 14702039, PMID 17974005